One subsystem of KBase model GCF_000250675.2, a genome-scale metabolic model of Nocardia brasiliensis ATCC 700358: 9 reactions and 10 genes.
The model file names no subsystems; reactions are grouped by the subsystem or pathway that their identifiers have in BiGG, VMH, KEGG or MetaCyc, so a group may be only a fragment of its pathway.

1. 2-Methyl-3-oxopropanoate:NAD+ oxidoreductase (CoA-propanoylating), EC 1.2.1.27
   NAD + CoA + 3-Oxo-2-methylpropanoate <-> NADH + CO2 + Propionyl-CoA  (cytosol)
   Genes: O3I_RS30745 or O3I_RS06165

2. propanoyl-CoA:oxaloacetate C-propanoyltransferase (thioester-hydrolysing, 1-carboxyethyl-forming), EC 2.3.3.5, 4.1.3.31
   H2O + Oxaloacetate + Propionyl-CoA -> CoA + H+ + 2-Methylcitrate  (cytosol)
   Genes: O3I_RS33530

3. 2-Hydroxybutane-1,2,3-tricarboxylate hydro-lyase, EC 4.2.1.79
   2-Methylcitrate <-> H2O + cis-2-Methylaconitate  (cytosol)
   Genes: O3I_RS33520

4. propanoyl-CoA:phosphate propanoyltransferase, EC 2.3.1.-, 2.3.1.222, 2.3.1.8
   Phosphate + Propionyl-CoA <-> CoA + Propionyl phosphate  (cytosol)
   Genes: O3I_RS40170

5. ATP:propanoate phosphotransferase, EC 2.7.2.1, 2.7.2.15
   ATP + Propionate <-> ADP + Propionyl phosphate  (cytosol)
   Genes: O3I_RS40165

6. Propanoate:CoA ligase (ADP-forming), EC 6.2.1.13
   ATP + CoA + Propionate <-> ADP + Phosphate + Propionyl-CoA  (cytosol)
   Genes: O3I_RS03795 and O3I_RS12080 and O3I_RS01870

7. (2S,3R)-3-hydroxybutane-1,2,3-tricarboxylate pyruvate-lyase (succinate-forming), EC 4.1.3.30
   Methylisocitrate <-> Pyruvate + Succinate  (cytosol)
   Genes: O3I_RS33525

8. ATP:propanoate adenylyltransferase, EC 6.2.1.1, 6.2.1.17
   PPi + Propionyladenylate -> ATP + Propionate  (cytosol)
   Genes: O3I_RS03795 and O3I_RS12080 and O3I_RS01870

9. Propionyladenylate:CoA propionyltransferase, EC 6.2.1.1, 6.2.1.17
   CoA + Propionyladenylate -> AMP + H+ + Propionyl-CoA  (cytosol)
   Genes: O3I_RS03795 and O3I_RS12080 and O3I_RS01870

Subsystem: Propanoate metabolism